Pathway: Pyruvate metabolism - Streptomyces sp. CB09001
KEGG pathway stcb00620
Organism: Streptomyces sp. CB09001
Genes are placed on KEGG's reference pathway by orthology. The organism may not use every step.
Only part of this genome's gene assignments is listed here.
Class: Metabolism > Carbohydrate metabolism

## Reactions
  Enzyme N6-(dihydrolipoyl)lysine <=> Enzyme N6-(lipoyl)lysine. Enzyme N6-(dihydrolipoyl)lysine + NAD+ <=> Enzyme N6-(lipoyl)lysine + NADH + H+ (R07618, EC 1.8.1.4). Catalysed by dihydrolipoyl dehydrogenase: lpdA (C4J65_07770).
  Phosphoenolpyruvate => Pyruvate. ATP + Pyruvate <=> ADP + Phosphoenolpyruvate (R00200, EC 2.7.1.40). Catalysed by pyruvate kinase: pyk (C4J65_06930), pyk (C4J65_24150).
  Phosphoenolpyruvate => Pyruvate. Nucleoside triphosphate + Pyruvate <=> NDP + Phosphoenolpyruvate (R02320, EC 2.7.1.40). Catalysed by pyruvate kinase: pyk.
  (S)-Malate <=> Fumarate. (S)-Malate <=> Fumarate + H2O (R01082, EC 4.2.1.2). Catalysed by fumarate hydratase, class II: aspA (C4J65_22295).
